Aminobenzoate degradation - Mycobacterium tuberculosis F11
KEGG pathway mtf00627
Organism: Mycobacterium tuberculosis F11 (Prokaryotes > Bacteria > Actinomycetota > Mycobacterium)
Projected from a reference pathway through KEGG orthologs, so not all of it need apply to this organism.
Class: Metabolism > Xenobiotics biodegradation and metabolism

## Reactions
Benzoyl phosphate => Benzoate. Benzoyl phosphate + H2O <=> Benzoate + Orthophosphate (R01421, EC 3.6.1.7). Catalysed by acylphosphatase: TBFG_12937.
Hydroxylaminobenzene => 2-Aminophenol. 2-Aminophenol <=> Hydroxylaminobenzene (R05383, EC 5.4.4.1). Catalysed by (hydroxyamino)benzene mutase: TBFG_13095.
Crotonoyl-CoA => (S)-3-Hydroxybutanoyl-CoA. (S)-3-Hydroxybutanoyl-CoA <=> Crotonoyl-CoA + H2O (R03026, EC 4.2.1.17). Catalysed by enoyl-CoA hydratase: TBFG_11088, TBFG_11500, TBFG_12507, TBFG_13055.
Thiobenzamide => Thiobenzamide S-oxide. Thiobenzamide + Oxygen + NADPH + H+ <=> Thiobenzamide S-oxide + NADP+ + H2O (R07836, EC 1.14.13.-). Catalysed by monooxygenase: TBFG_13100, TBFG_13890.
Thiobenzamide S-oxide => Thiobenzamide S,S-dioxide. Thiobenzamide S-oxide + NADPH + H+ + Oxygen <=> Thiobenzamide S,S-dioxide + NADP+ + H2O (R07837, EC 1.14.13.-). Catalysed by monooxygenase: TBFG_13100, TBFG_13890.
Benzamide => Benzoate. Benzamide + H2O <=> Benzoate + Ammonia (R05590, EC 3.5.1.4). Catalysed by amidase: TBFG_11289, TBFG_12389, TBFG_12902, TBFG_13196, TBFG_13411.
